One subsystem of NL_bin_2_pep (JianfengLiu1/Biohydrogen_GEMs_iMeta), a genome-scale metabolic model of an organism or community that the file does not name: 30 reactions and 2 genes.
The model file names no subsystems; reactions are grouped by the subsystem or pathway that their identifiers have in BiGG, VMH, KEGG or MetaCyc, so a group may be only a fragment of its pathway.

1. Decanoate transport via diffusion (extracellular to periplasm)
   Decanoate (n-C10:0) [extracellular space] ⇌ Decanoate (n-C10:0) [periplasm]
   Genes: NL_bin_2_GM001408

2. H2O transport via diffusion (extracellular to periplasm)
   H2O [extracellular space] ⇌ H2O [periplasm]
   Genes: none (spontaneous)

3. Hexanoate transport via diffusion (extracellular to periplasm)
   Hexanoate (n-C6:0) [extracellular space] ⇌ Hexanoate (n-C6:0) [periplasm]
   Genes: NL_bin_2_GM001408

4. Methanol transport via diffusion (extracellular to periplasm)
   Methanol [extracellular space] ⇌ Methanol [periplasm]
   Genes: none (spontaneous)

5. Magnesium (Mg+2) transport via diffusion (extracellular to periplasm)
   Magnesium [extracellular space] ⇌ Magnesium [periplasm]
   Genes: NL_bin_2_GM000042

6. Ammonia transport via diffusion (extracellular to periplasm)
   Ammonium [extracellular space] ⇌ Ammonium [periplasm]
   Genes: none (spontaneous)

7. Oxygen transport via diffusion (extracellular to periplasm)
   O2 [extracellular space] ⇌ O2 [periplasm]
   Genes: none (spontaneous)

8. Octanoate transport via diffusion (extracellular to periplasm)
   Octanoate (n-C8:0) [extracellular space] ⇌ Octanoate (n-C8:0) [periplasm]
   Genes: NL_bin_2_GM001408

Boundary reactions, extracellular space, both ways: Meso-2,6-Diaminoheptanedioate; D-Alanyl-D-alanine; N-Acetyl-D-glucosamine(anhydrous)N-Acetylmuramic acid; Chloride; Chloramphenicol; Co2+; Doxorubicin; Formate; Fusidic acid; L-Glutamate; Glycine betaine; Glycerol; Hydrogen sulfide; L-Isoleucine; Indole; L-Leucine; Nitrate; Sulfate; Tetrathionate; L-Threonine; Tetracycline; L-Valine.

Subsystem: Transport, Outer Membrane Porin